Chlorocyclohexane and chlorobenzene degradation - Streptomyces sp. 4F
KEGG pathway strf00361
Organism: Streptomyces sp. 4F (Prokaryotes > Bacteria > Actinomycetota > Streptomyces)
Projected from a reference pathway through KEGG orthologs, so not all of it need apply to this organism.
Class: Metabolism > Xenobiotics biodegradation and metabolism

Reactions
- 2,5-Dichloro-carboxymethylenebut-2-en-4-olide => 2,5-Dichloro-4-oxohex-2-enedioate. 2,5-Dichloro-carboxymethylenebut-2-en-4-olide + H2O <=> 2,5-Dichloro-4-oxohex-2-enedioate (R06835, EC 3.1.1.45). Catalysed by carboxymethylenebutenolidase: ASR50_04085, ASR50_27235.
- Chloroacetic acid => Glycolate. Chloroacetic acid + H2O <=> Glycolate + Hydrochloric acid (R05287, EC 3.8.1.3). Catalysed by haloacetate dehalogenase: ASR50_20520.
- cis-2-Chloro-4-carboxymethylenebut-2-en-1,4-olide => 2-Chloromaleylacetate. cis-2-Chloro-4-carboxymethylenebut-2-en-1,4-olide + H2O <=> 2-Chloromaleylacetate (R05511, EC 3.1.1.45). Catalysed by carboxymethylenebutenolidase: ASR50_04085, ASR50_27235.
- trans-4-Carboxymethylenebut-2-en-4-olide => 2-Maleylacetate. trans-4-Carboxymethylenebut-2-en-4-olide + H2O <=> 2-Maleylacetate (R06838, EC 3.1.1.45). Catalysed by carboxymethylenebutenolidase: ASR50_04085, ASR50_27235.
- cis-4-Carboxymethylenebut-2-en-4-olide => 2-Maleylacetate. cis-4-Carboxymethylenebut-2-en-4-olide + H2O <=> 2-Maleylacetate (R03893, EC 3.1.1.45). Catalysed by carboxymethylenebutenolidase: ASR50_04085, ASR50_27235.
- Protoanemonin => cis-Acetylacrylate. Protoanemonin + H2O <=> cis-Acetylacrylate (R05510, EC 3.1.1.45). Catalysed by carboxymethylenebutenolidase: ASR50_04085, ASR50_27235.
- 2,3,5-Trichlorodienelactone => 2,3,5-Trichloromaleylacetate. 2,3,5-Trichlorodienelactone + H2O <=> 2,3,5-Trichloromaleylacetate (R09136, EC 3.1.1.45). Catalysed by carboxymethylenebutenolidase: ASR50_04085, ASR50_27235.
